Pyrimidine synthesis in Staphylococcus aureus subsp aureus 68 397
Subsystem of AGORA2 Staphylococcus aureus subsp aureus 68 397, a genome-scale metabolic model of Staphylococcus aureus subsp aureus 68 397, version 2.01. It holds 23 reactions and 14 genes.

1. Carbamoyl-Phosphate Synthase (Glutamine-Hydrolysing), EC 6.3.5.5
   2 ATP + L-glutamine + H2O + Bicarbonate => 2 ADP + Carbamoyl phosphate + L-glutamate + 2 H+ + phosphate  (cytosol)
   Genes: 585146.3.1779_4.peg or 585146.3.1780_1.peg

2. aspartate carbamoyltransferase, EC 2.1.3.2
   L-aspartate + Carbamoyl phosphate => N-Carbamoyl-L-aspartate + H+ + phosphate  (cytosol)
   Genes: 585146.3.1777_5.peg

3. Dihydroorotase, EC 3.5.2.3
   (S)-dihydroorotate + H2O <=> N-Carbamoyl-L-aspartate + H+  (cytosol)
   Genes: 585146.3.1778_6.peg

4. CTP Synthase (Glutamine), EC 6.3.4.2
   ATP + L-glutamine + H2O + UTP => ADP + CTP + L-glutamate + 2 H+ + phosphate  (cytosol)
   Genes: 585146.3.2660_19.peg

5. dihydoorotic acid dehydrogenase (quinone8), EC 1.3.5.2
   (S)-dihydroorotate + Ubiquinone-8 => Orotate + Ubiquinol-8  (cytosol)
   Genes: 585146.3.498_12.peg

6. Orotidine-5-phosphate pyrophosphate phosphoribosyltransferase, EC 2.4.2.10
   Orotate + 5-Phospho-alpha-D-ribose 1-diphosphate => Orotidine 5-phosphate + Diphosphate  (cytosol)
   Genes: 585146.3.1782_13.peg

7. Orotidine-5-Phosphate Decarboxylase, EC 4.1.1.23
   H+ + Orotidine 5-phosphate => CO2 + UMP  (cytosol)
   Genes: 585146.3.1781_14.peg

8. dihydroorotic acid (menaquinone-8), EC 1.3.5.2
   (S)-dihydroorotate + Menaquinone 8 => Menaquinol 8 + Orotate  (cytosol)
   Genes: 585146.3.498_12.peg

9. Uridine Kinase (ATP:Uridine), EC 2.7.1.213, 2.7.1.48
   ATP + Uridine => ADP + H+ + UMP  (cytosol)
   Genes: SACG_RS14645

10. cytidine kinase (dCTP:Cytidine), EC 2.7.1.48
   Cytidine + dCTP => CMP + dCDP + H+  (cytosol)
   Genes: SACG_RS14645

11. cytidine kinase (dUTP:Cytidine), EC 2.7.1.48
   Cytidine + dUTP => CMP + dUDP + H+  (cytosol)
   Genes: SACG_RS14645

12. cytidine kinase (dATP:Cytidine), EC 2.7.1.48
   Cytidine + dATP => CMP + dADP + H+  (cytosol)
   Genes: SACG_RS14645

13. cytidine kinase (dGTP:Cytidine), EC 2.7.1.48
   Cytidine + dGTP => CMP + dGDP + H+  (cytosol)
   Genes: SACG_RS14645

14. cytidine kinase (dTTP:Cytidine), EC 2.7.1.48
   Cytidine + dTTP => CMP + dTDP + H+  (cytosol)
   Genes: SACG_RS14645

15. uridine kinase (GTP:Uridine), EC 2.7.1.48
   GTP + Uridine => GDP + H+ + UMP  (cytosol)
   Genes: SACG_RS14645

16. uridine kinase (ITP:Uridine), EC 2.7.1.48
   ITP(3-) + Uridine => H+ + IDP(3-) + UMP  (cytosol)
   Genes: SACG_RS14645

17. uridine kinase (UTP:Uridine), EC 2.7.1.48
   Uridine + UTP => H+ + UDP + UMP  (cytosol)
   Genes: SACG_RS14645

18. uridine kinase (dCTP:Uridine), EC 2.7.1.48
   dCTP + Uridine => dCDP + H+ + UMP  (cytosol)
   Genes: SACG_RS14645

19. uridine kinase (dUTP:Uridine), EC 2.7.1.48
   dUTP + Uridine => dUDP + H+ + UMP  (cytosol)
   Genes: SACG_RS14645

20. uridine kinase (dATP:Uridine), EC 2.7.1.48
   dATP + Uridine => dADP + H+ + UMP  (cytosol)
   Genes: SACG_RS14645

21. uridine kinase (dGTP:Uridine), EC 2.7.1.48
   dGTP + Uridine => dGDP + H+ + UMP  (cytosol)
   Genes: SACG_RS14645

22. uridine kinase (dTTP:Uridine), EC 2.7.1.48
   dTTP + Uridine => dTDP + H+ + UMP  (cytosol)
   Genes: SACG_RS14645

23. yUMP synthetase, EC 4.2.1.70
   alpha-D-Ribose 5-phosphate + uracil <=> H2O + Pseudouridine 5-phosphate  (cytosol)
   Genes: (SACG_RS12630 and SACG_RS04805) or (SACG_RS15290 and SACG_RS12270 and unknown genes and SACG_RS14060)